Tyrosine, Tryptophan, and Phenylalanine Metabolism in Saccharomyces cerevisiae S288C
Subsystem of Results_151006_Anaerobic_0.25_iMM904_NADcorrected_1127_FTHFLm_Rintala_Anaerobic (tlawrence3/Tasmanian-Devil), a genome-scale metabolic model of Saccharomyces cerevisiae S288C. It holds 18 reactions and 19 genes.
The model file names no subsystems; reactions are grouped by the subsystem or pathway that their identifiers have in BiGG, VMH, KEGG or MetaCyc, so a group may be only a fragment of its pathway.

1. Chorismate synthase, EC 4.2.3.5
   5 O 1 Carboxyvinyl 3 phosphoshikimate => chorismate + Phosphate  (cytosol)
   Genes: ARO2 [YGL148W]

2. Anthranilate synthase, EC 4.1.3.27
   chorismate + L_Glutamine => Anthranilate + L_Glutamate + H + Pyruvate  (cytosol)
   Genes: TRP2 [YER090W] and TRP3 [YKL211C]

3. Anthranilate phosphoribosyltransferase, EC 2.4.2.18
   Anthranilate + 5 Phospho alpha D ribose 1 diphosphate => Diphosphate + N 5 Phospho D ribosyl anthranilate  (cytosol)
   Genes: TRP4 [YDR354W]

4. Phosphoribosylanthranilate isomerase (irreversible), EC 5.3.1.24
   N 5 Phospho D ribosyl anthranilate => 1 2 Carboxyphenylamino 1 deoxy D ribulose 5 phosphate  (cytosol)
   Genes: TRP1 [YDR007W]

5. Indole-3-glycerol-phosphate synthase, EC 4.1.1.48
   1 2 Carboxyphenylamino 1 deoxy D ribulose 5 phosphate + H => C 3 Indolyl glycerol 3 phosphate + CO2 + H2O  (cytosol)
   Genes: TRP3 [YKL211C]

6. Tryptophan synthase (indoleglycerol phosphate), EC 4.2.1.20
   C 3 Indolyl glycerol 3 phosphate + L_Serine => Glyceraldehyde 3 phosphate + H2O + L_Tryptophan  (cytosol)
   Genes: TRP5 [YGL026C]

7. Phenylalanine transaminase, EC 2.6.1.1, 2.6.1.5, 2.6.1.57
   2_Oxoglutarate + L_Phenylalanine <=> L_Glutamate + Phenylpyruvate  (cytosol)
   Genes: ARO9 [YHR137W] or ARO8 [YGL202W]

8. Tyrosine transaminase  irreversible, EC 2.6.1.1, 2.6.1.5, 2.6.1.57
   3 4 Hydroxyphenyl pyruvate + L_Glutamate => 2_Oxoglutarate + L_Tyrosine  (cytosol)
   Genes: ARO8 [YGL202W] or ARO9 [YHR137W] or AAT2 [YLR027C]

9. Chorismate mutase, EC 5.4.99.5
   chorismate => Prephenate  (cytosol)
   Genes: ARO7 [YPR060C]

10. Prephenate dehydrogenase, EC 1.3.1.12
   Nicotinamide adenine dinucleotide + Prephenate => 3 4 Hydroxyphenyl pyruvate + CO2 + Nicotinamide adenine dinucleotide reduced  (cytosol)

11. Prephenate dehydrogenase  NADP, EC 1.3.1.13
   Nicotinamide adenine dinucleotide phosphate + Prephenate => 3 4 Hydroxyphenyl pyruvate + CO2 + Nicotinamide adenine dinucleotide phosphate reduced  (cytosol)
   Genes: TYR1 [YBR166C]

12. Prephenate dehydratase, EC 4.2.1.51, 4.2.1.91
   H + Prephenate => CO2 + H2O + Phenylpyruvate  (cytosol)
   Genes: PHA2 [YNL316C]

13. 3-deoxy-D-arabino-heptulosonate 7-phosphate synthetase, EC 2.5.1.54
   D Erythrose 4 phosphate + H2O + Phosphoenolpyruvate => 2 Dehydro 3 deoxy D arabino heptonate 7 phosphate + Phosphate  (cytosol)
   Genes: ARO4 [YBR249C] or ARO3 [YDR035W]

14. 3-dehydroquinate synthase, EC 4.2.3.4
   2 Dehydro 3 deoxy D arabino heptonate 7 phosphate => 3_Dehydroquinate + Phosphate  (cytosol)
   Genes: ARO1 [YDR127W]

15. 3-dehydroquinate dehydratase, irreversible, EC 4.2.1.10
   3_Dehydroquinate => 3_Dehydroshikimate + H2O  (cytosol)
   Genes: ARO1 [YDR127W]

16. 2 deoxy D arabino heptulosonate 7 phosphate synthetase  mitochondrial, EC 2.5.1.54
   D Erythrose 4 phosphate + H2O + Phosphoenolpyruvate => 2 Dehydro 3 deoxy D arabino heptonate 7 phosphate + Phosphate  (mitochondrion)
   Genes: ARO3 [YDR035W]

17. Indole 3 pyruvate decarboxylase, EC 4.1.1.43, 4.1.1.74
   H + Indolepyruvate <=> CO2 + Indole 3 acetaldehyde  (cytosol)
   Genes: PDC5 [YLR134W] or PDC1 [YLR044C] or PDC6 [YGR087C] or ARO10 [YDR380W]

18. Shikimate kinase, EC 2.7.1.71
   ATP + Shikimate => ADP + H + Shikimate 5 phosphate  (cytosol)
   Genes: ARO1 [YDR127W]